TBepi2057 (joshamilton/Hamilton_acI_2017): genome-scale metabolic model of an organism or community that the file does not name
File TBepi2057.xml in the GitHub repository joshamilton/Hamilton_acI_2017.

The model has 487 reactions, 615 metabolites and 254 genes. Metabolites by compartment: cytosol 615.
The model file names no subsystems; reactions are grouped by the subsystem or pathway that their identifiers have in BiGG, VMH, KEGG or MetaCyc, so a group may be only a fragment of its pathway.

Subsystems (reactions, genes):
- Reactions with no subsystem: 179, 53
- Purine metabolism: 27, 20
- Fatty acid biosynthesis: 25, 7
- Pyrimidine metabolism: 17, 15
- Phenylalanine, tyrosine and tryptophan biosynthesis: 15, 15
- Glycolysis / Gluconeogenesis: 12, 13
- Cysteine and methionine metabolism: 11, 12
- Folate biosynthesis: 11, 6
- Histidine metabolism: 11, 12
- Glycine, serine and threonine metabolism: 10, 15
- Citrate cycle (TCA cycle): 10, 9
- Terpenoid backbone biosynthesis: 10, 7
- Arginine and proline metabolism: 9, 8
- Valine, leucine and isoleucine biosynthesis: 8, 8
- Pantothenate and CoA biosynthesis: 8, 6
- Alanine, aspartate and glutamate metabolism: 7, 8
- Nicotinate and nicotinamide metabolism: 7, 5
- Amino sugar and nucleotide sugar metabolism: 6, 6
- Ubiquinone and other terpenoid-quinone biosynthesis: 6, 7
- Valine, leucine and isoleucine degradation: 6, 3
- Peptidoglycan biosynthesis: 6, 5
- One carbon pool by folate: 5, 3
- Pentose phosphate pathway: 5, 5
- Vitamin B6 metabolism: 5, 5
- Galactose metabolism: 4, 4
- Glycerophospholipid metabolism: 4, 2
- Starch and sucrose metabolism: 4, 3
- Carotenoid biosynthesis: 3, 1
- Fructose and mannose metabolism: 3, 4
- D-Glutamine and D-glutamate metabolism: 3, 3
- Pyruvate metabolism: 3, 4
- Propanoate metabolism: 3, 1
- Porphyrin and chlorophyll metabolism: 3, 4
- Tryptophan metabolism: 3, 3
- Pentose and glucuronate interconversions: 2, 2
- L-idonate degradation: 2, 1
- Phenylalanine metabolism: 2, 2
- Streptomycin biosynthesis: 2, 2
- Methane metabolism: 2, 2
- Lysine biosynthesis: 2, 2
- D-Alanine metabolism: 2, 2
- Inositol phosphate metabolism: 2, 1
- Riboflavin metabolism: 2, 2
- Glycerolipid metabolism: 2, 3
- Glyoxylate and dicarboxylate metabolism: 2, 1
- long-chain fatty acid activation: 2, 2
- Thiamine metabolism: 1, 1
- pentose phosphate pathway (oxidative branch) I: 1, 1
- superpathway of chorismate metabolism: 1, 1
- beta-Alanine metabolism: 1, 1
- Butanoate metabolism: 1, 2
- ophiobolin F biosynthesis: 1, 1
- Biosynthesis of siderophore group nonribosomal peptides: 1, 1
- Glutathione metabolism: 1, 4
- Tyrosine metabolism: 1, 1
- sedoheptulose bisphosphate bypass: 1, 1
- Carbon fixation in photosynthetic organisms: 1, 1
- aerobic respiration I (cytochrome c): 1, 3
- enterobacterial common antigen biosynthesis: 1, 2
- Carbon fixation pathways in prokaryotes: 1, 3